AGORA2 Clostridium hathewayi WAL 18680, a genome-scale metabolic model of Clostridium hathewayi WAL 18680: subsystems with one or two reactions

Chlorocyclohexane and chlorobenzene degradation
1. 2-chloro-2,5-dihydro-5-oxofuran-2-acetate lyase (decyclizing)
   2-Chloro-cis,cis-muconate + H+ <-> Hydrochloric Acid + trans-4-Carboxymethylenebut-2-en-4-olide  (cytosol)
   Genes: WP_006780348.1
2. (2R)-2-chloro-2,5-dihydro-5-oxofuran-2-acetate lyase (ring-opening)
   2-Chloro-2,5-dihydro-5-oxofuran-2-acetate <-> 3-Chloro-cis,cis-muconate + H+  (cytosol)
   Genes: WP_006780348.1

Ether lipid metabolism
1. Acyl-CoA:1-O-alk-1-enyl-glycero-3-phosphocholine 2-O-acyltransferase
   Acyl coenzyme A + 1-Alkenylglycerophosphocholine <-> Choline plasmalogen + CoA + H+  (cytosol)
   Genes: WP_006782949.1

Zeatin biosynthesis
1. O-Acetyl-L-serine acetate-lyase (adding N6-substituted adenine)
   O-Acetyl-L-serine + trans-Zeatin <-> Acetate + H+ + Lupinate  (cytosol)
   Genes: WP_006779692.1
2. 2-Isopentenyl-diphosphate:AMP delta2-isopentenyltransferase
   AMP + Dimethylallyl diphosphate + H+ <-> Isopentenyl-AMP + Diphosphate  (cytosol)
   Genes: WP_050810045.1

Stilbene, coumarine and lignin synthesis
1. Beta-D-Glucosyl-2-Coumarinate Glucohydrolase, EC 3.2.1.21
   cis-beta-D-Glucosyl-2-hydroxycinnamate + H2O -> cis-2-coumarate + D-glucose + H+  (cytosol)
   Genes: HMPREF9473_RS01615 or HMPREF9473_RS05405

Atrazine degradation
1. biuret amidohydrolase
   Biuret + H2O <-> Allophanate + Ammonium  (cytosol)
   Genes: HMPREF9473_RS12200 or WP_006780419.1
2. Biuret amidohydrolase
   Biuret + H2O + H+ <-> CO2 + Ammonium + Urea  (cytosol)
   Genes: HMPREF9473_RS12200 or WP_006780419.1

C5-branched dibasic acid metabolism
1. (3S)-citryl-CoA oxaloacetate-lyase (acetyl-CoA-forming)
   (3S)-Citryl-CoA <-> Acetyl-CoA + H+ + Oxaloacetate  (cytosol)
   Genes: WP_006781857.1

Cyanoamino acid metabolism
1. Cyanoglycoside glucohydrolase
   Cyanoglucoside + H2O <-> Cyanohydrin + D-glucose  (cytosol)
   Genes: HMPREF9473_RS05405 or HMPREF9473_RS01615
2. (Z)-phenylacetaldehyde-oxime hydro-lyase
   (Z)-Phenylacetaldehyde oxime <-> Benzyl cyanide + H2O  (cytosol)
   Genes: WP_006778295.1 or HMPREF9473_RS08345 or WP_034859007.1

Steroid metabolism
1. cholesterol ester acylhydrolase
   H2O + cholesterol ester <-> R total 2 position + cholesterol + H+  (cytosol)
   Genes: HMPREF9473_RS22270
2. Steryl-Sulfatase, EC 3.1.6.2
   3beta-hydroxyandrost-5-en-17-one 3-sulfate(1-) + H2O -> 3beta-hydroxyandrost-5-en-17-one + H+ + sulfate  (cytosol)
   Genes: HMPREF9473_RS17770 or HMPREF9473_RS20440 or HMPREF9473_RS17880 or HMPREF9473_RS05480 or HMPREF9473_RS16520 or HMPREF9473_RS22660 or HMPREF9473_RS17325 or HMPREF9473_RS16875 or HMPREF9473_RS20155 or HMPREF9473_RS24885 or HMPREF9473_RS01780 or WP_006782062.1 or HMPREF9473_RS24910 or HMPREF9473_RS19775 or HMPREF9473_RS20435 or HMPREF9473_RS23545 or HMPREF9473_RS01295 or HMPREF9473_RS19800 or HMPREF9473_RS05745 or HMPREF9473_RS22725 or HMPREF9473_RS14160 or HMPREF9473_RS19805

Toluene degradation
1. 4-Carboxymethyl-4-methylbut-2-en-1,4-olide methylmutase
   4-Methylmuconolactone <-> 3-Methylmuconolactone  (cytosol)
   Genes: WP_006780900.1

Polyketide sugar unit biosynthesis
1. CDP-4-dehydro-3,6-dideoxy-D-glucose:NAD+ 3-oxydoreductase
   CDP-4-dehydro-3-6-dideoxy-D-glucose + H2O + NAD+ <-> CDP-4-dehydro-6-deoxy-D-glucose + H+ + NADH  (cytosol)
   Genes: WP_006781268.1 or WP_034858325.1
2. CDP-4-dehydro-3,6-dideoxy-D-glucose:NADP+ 3-oxydoreductase
   CDP-4-dehydro-3-6-dideoxy-D-glucose + H2O + NADP+ <-> CDP-4-dehydro-6-deoxy-D-glucose + H+ + NADPH  (cytosol)
   Genes: WP_006781268.1 or WP_034858325.1

Nicotine degradation
1. 2,6-dihydroxypseudooxynicotine hydrolase
   2,6-Dihydroxypseudooxynicotine + H2O <-> 2,6-Dihydroxypyridine + 4-Methylaminobutyrate + H+  (cytosol)
   Genes: HMPREF9473_RS15435

Heparan sulfate degradation
1. B-galactosidase (Lactulose)
   H2O + Lactulose -> D-Fructose + D-Galactose  (cytosol)
   Genes: 742737.3.1206_12.peg or 742737.3.3196_16.peg or 742737.3.4423_12.peg

tRNA Charging
1. Glutamyl-tRNA synthetase, EC 6.1.1.17
   ATP + L-glutamate + tRNA (Glu) -> AMP + L-Glutamyl-tRNA(Glu) + Diphosphate  (cytosol)
   Genes: HMPREF9473_RS09000

Tetrahydrobiopterin metabolism
1. GTP Cyclohydrolase I, EC 3.5.4.16
   GTP + H2O -> 7,8-dihydroneopterin 3-triphosphate(4-) + Formate + H+  (cytosol)
   Genes: WP_006781269.1 or HMPREF9473_RS16340

Xylene degradation
1. 2-Hydroxy-6-oxo-7-methylocta-2,4-dienoate acylhydrolase
   2-Hydroxy-6-oxo-7-methylocta-2,4-dienoate + H2O <-> H+ + Isobutyrate, 2-Methylpropanoate + 2-Oxopent-4-enoate  (cytosol)
   Genes: HMPREF9473_RS15435
2. 2-hydroxymuconic semi-aldehyde (m-xylene)
   Acetate + H+ + 2-Oxopent-4-enoate <-> 2-Hydroxy-6-oxo-hept-2,4-dienoate + H2O  (cytosol)
   Genes: HMPREF9473_RS15435

Glycosphingolipid metabolism
1. Beta-Galactosidase, EC 3.2.1.23
   gibberellin A1(1-) + H2O -> GA2 + D-Galactose  (cytosol)
   Genes: WP_006780889.1 or WP_006779184.1 or HMPREF9473_RS15995 or HMPREF9473_RS14505 or WP_006778554.1 or HMPREF9473_RS06040 or HMPREF9473_RS02865 or HMPREF9473_RS05060 or HMPREF9473_RS14480 or HMPREF9473_RS03910 or HMPREF9473_RS23660 or HMPREF9473_RS10155 or HMPREF9473_RS22005

Bile acid synthesis
1. Propanoyl Coenzyme A C-Acyltransferase cytosolic
   3a,7a-Dihydroxy-5b-24-oxocholestanoyl-CoA + CoA -> chenodeoxycholoyl coenzyme a + Propanoyl-CoA  (cytosol)
   Genes: HMPREF9473_RS18665 or HMPREF9473_RS03485 or WP_006781756.1 or HMPREF9473_RS12920 or WP_006780566.1
2. Alcohol Dehydrogenase Bile Acid Biosynthesis
   NAD+ + 5beta-cholestane-3alpha,7alpha,26-triol <-> H+ + NADH + 3alpha,7alpha-dihydroxy-5beta-cholestan-26-al  (cytosol)
   Genes: WP_006780038.1 or HMPREF9473_RS00800 or WP_006782341.1 or WP_006782377.1 or HMPREF9473_RS10270 or WP_006779407.1 or HMPREF9473_RS07150

Biosynthesis of siderophore group nonribosomal peptides
1. isochorismatase, EC 3.3.2.1
   H2O + Isochorismate -> 2,3-Dihydro-2,3-dihydroxybenzoate + Pyruvate  (cytosol)
   Genes: HMPREF9473_RS08020 or WP_006779579.1
2. Isochorismate pyruvate-lyase (salicylate-forming), EC 4.1.99.-
   Isochorismate -> Pyruvate + Salicylic acid, o-Hydroxybenzoic acid  (cytosol)
   Genes: HMPREF9473_RS10915

Histone phosphorylation
1. [Protein]-L-serine epimerase
   Protein serine <-> [Protein]-D-serine  (cytosol)
   Genes: HMPREF9473_RS21345 or WP_006782294.1
2. ATP:protein-L-histidine N(pi)-phosphotransferase
   ATP + Protein histidine -> ADP + H+ + Protein N-pros-phosphohistidine  (cytosol)
   Genes: WP_006780371.1 or HMPREF9473_RS11970

Limonene and pinene degradation
1. cis-2-Methyl-5-isopropylhexa-2,5-dienal dehydrogenase
   cis-2-Methyl-5-isopropylhexa-2,5-dienal + H2O + NAD+ <-> cis-2-Methyl-5-isopropylhexa-2,5-dienoic acid + 2 H+ + NADH  (cytosol)
   Genes: HMPREF9473_RS11860 or WP_006780350.1
2. trans-2-Methyl-5-isopropylhexa-2,5-dienal dehydrogenase
   H2O + NAD+ + trans-2-Methyl-5-isopropylhexa-2,5-dienal <-> 2 H+ + NADH + trans-2-Methyl-5-isopropylhexa-2,5-dienoic acid  (cytosol)
   Genes: HMPREF9473_RS11860 or WP_006780350.1

Primary amine metabolism
1. N-Methyl-2-oxoglutaramate methylamidohydrolase
   H2O + N-Methyl-2-oxoglutaramate <-> 2-Oxoglutarate + methylammonium  (cytosol)
   Genes: WP_006781619.1

Naphthalene degradation
1. Spore photoproduct lyase (EC 4.1.99.-)
   2-Methylnaphthalene + Fumarate -> Naphthyl-2-methyl-succinic acid  (cytosol)
   Genes: HMPREF9473_RS10915

Oxidative phosphorylation
1. Inorganic Diphosphatase, EC 3.6.1.1
   H2O + Diphosphate -> H+ + 2 phosphate  (cytosol)
   Genes: HMPREF9473_RS01230 or WP_006778225.1

Porphyrin and chlorophyll metabolism
1. pheophorbide-a hydrolase (decarboxylating)
   H2O + Pheophorbide a <-> CO2 + methanol + Pyropheophorbide a  (cytosol)
   Genes: HMPREF9473_RS13825

Vitamin A metabolism
1. Retinol Dehydrogenase (All-Trans), EC 1.1.1.1, 1.1.1.105
   NAD+ + All-trans-Retinol <-> H+ + NADH + All-trans-Retinal  (cytosol)
   Genes: WP_006780038.1 or WP_006779407.1 or HMPREF9473_RS07150 or HMPREF9473_RS00800 or WP_006782341.1 or HMPREF9473_RS10270 or WP_006782377.1
2. Retinol Isomerase (11-Cis), EC 5.2.1.7
   All-trans-Retinol <-> 11-cis-retinol  (cytosol)
   Genes: WP_006781940.1 or WP_006781536.1

Lipoate metabolism
1. RE1944, EC 2.3.1.65
   ATP + Lipoate <-> lipoyl-AMP(1-) + Diphosphate  (cytosol)
   Genes: HMPREF9473_RS11415

Isoquinoline alkaloid biosynthesis
1. (R)-reticuline:NADP+ oxidoreductase
   1,2-Dehydroreticulinium + NADPH <-> NADP+ + (R)-Reticuline  (cytosol)
   Genes: WP_006781971.1 or WP_006778226.1
2. S-Adenosyl-L-methionine:unsaturated-phospholipid methyltransferase
   S-Adenosyl-L-methionine + Phospholipid olefinic fatty acid <-> S-Adenosyl-L-homocysteine + H+ + Phospholipid methylene fatty acid  (cytosol)
   Genes: WP_006783072.1

Carbon fixation in photosynthetic organisms
1. Sedoheptulose 1,7-bisphosphate 1-phosphohydrolase
   H2O + Sedoheptulose 1,7-bisphosphate -> phosphate + Sedoheptulose 7-phosphate  (cytosol)
   Genes: WP_006778893.1 or HMPREF9473_RS19580

Selenoamino acid metabolism
1. Se-Adenosylselenohomocysteine Hydrolase, EC 3.3.1.1
   H2O + Se-Adenosylselenohomocysteine -> Adenosine + Selenohomocysteine  (cytosol)
   Genes: HMPREF9473_RS08020 or WP_006779579.1
2. Selenophosphate Synthase, EC 2.7.9.3
   ATP + H2O + Selenide -> AMP + phosphate + Selenophosphate  (cytosol)
   Genes: HMPREF9473_RS16290

D-Arginine and D-ornithine metabolism
1. D-threo-2,4-diaminopentanoate:NAD+ oxidoreductase (deaminating)
   2,4-Diaminopentanoate + H2O + NAD+ <-> 2-Amino-4-oxopentanoate + H+ + NADH + Ammonium  (cytosol)
   Genes: WP_006780661.1
2. D-threo-2,4-diaminopentanoate:NADP+ oxidoreductase(phosphorylating)
   2,4-Diaminopentanoate + H2O + NADP+ <-> 2-Amino-4-oxopentanoate + H+ + NADPH + Ammonium  (cytosol)
   Genes: WP_006780661.1